Biotin metabolism in Homo sapiens
Subsystem of biomass (sysbiolux/ISB705MetabolicNetworkModeling), a genome-scale metabolic model of Homo sapiens. It holds 10 reactions and 2 genes.

1. "Apocarboxylase Formation, Mitochondrial"
   Apocarboxlase (No Lys Residue) + L-Lysine → Hydrogen Ion + H2O + Apoc-Lysine  (mitochondrion)
   MetaNetX MNXR95887

2. "Holocarboxylase Synthestase (Biotin Protein Ligase), Mitochondrial"
   Apoc-Lysine + Biotinyl-5'-AMP → Hydrogen Ion + AMP + Holocarboxylase (Biotin Covalent Bound To Lys Residue Of Apoc)  (mitochondrion)
   Genes: HLCS
   MetaNetX MNXR96332

3. "Proteolysis of ApoC-Lys-Biotin, Mitochondrial"
   H2O + Holocarboxylase (Biotin Covalent Bound To Lys Residue Of Apoc) → Apocarboxlase (No Lys Residue) + Biocytin  (mitochondrion)
   MetaNetX MNXR95888

4. "Biotinidase (Biotin), Mitochondrial", EC 3.5.1.12
   H2O + Biocytin → L-Lysine + Biotin  (mitochondrion)
   Genes: BTD
   MetaNetX MNXR96331

5. "Biotin-[Acetyl Coenzyme A-Carboxylase] Ligase, Mitochondrial", EC 6.2.1.11, 6.3.4.10, 6.3.4.11, 6.3.4.15, 6.3.4.9
   Hydrogen Ion + ATP + Biotin → Pyrophosphate + Biotinyl-5'-AMP  (mitochondrion)
   Genes: HLCS
   KEGG R01074; MetaNetX MNXR96208

6. Apocarboxylase Formation
   L-Lysine + Apocarboxlase (No Lys Residue) → Hydrogen Ion + H2O + Apoc-Lysine  (cytosol)
   MetaNetX MNXR95887

7. Holocarboxylase Synthestase (Biotin Protein Ligase)
   Apoc-Lysine + Biotinyl-5'-AMP → Hydrogen Ion + AMP + Holocarboxylase (Biotin Covalent Bound To Lys Residue Of Apoc)  (cytosol)
   Genes: HLCS
   MetaNetX MNXR96332

8. Proteolysis of ApoC-Lys-Biotin
   H2O + Holocarboxylase (Biotin Covalent Bound To Lys Residue Of Apoc) → Apocarboxlase (No Lys Residue) + Biocytin  (cytosol)
   MetaNetX MNXR95888

9. Biotinidase (Biotin), EC 3.5.1.12
   H2O + Biocytin → L-Lysine + Biotin  (cytosol)
   Genes: BTD
   MetaNetX MNXR96331

10. Biotin-[Acetyl Coenzyme A-Carboxylase] Ligase, EC 6.2.1.11, 6.3.4.10, 6.3.4.11, 6.3.4.15, 6.3.4.9
   Hydrogen Ion + ATP + Biotin → Pyrophosphate + Biotinyl-5'-AMP  (cytosol)
   Genes: HLCS
   KEGG R01074; MetaNetX MNXR96208

Genes: HLCS, BTD